Cardiolipin Biosynthesis CL(20:4(5Z,8Z,11Z,14Z)/16:0/20:5(5Z,8Z,11Z,14Z,17Z)/20:3(11Z,14Z,17Z)) (SMP0233598)

Organism: Homo sapiens
Category: Metabolite Pathway / Metabolic

Reactions among these elements:
1. Cytidine triphosphate + PA(20:4(5Z,8Z,11Z,14Z)/16:0) => Pyrophosphate + CDP-DG(20:4(5Z,8Z,11Z,14Z)/16:0); catalysed by Phosphatidate cytidylyltransferase 2 (CDS2)
2. Dihydroxyacetone phosphate + NADH => Glycerol 3-phosphate + NAD; catalysed by Glycerol-3-phosphate dehydrogenase [NAD(+)], cytoplasmic (GPD1)
3. CDP-DG(20:4(5Z,8Z,11Z,14Z)/16:0) + Glycerol 3-phosphate => PGP(20:4(5Z,8Z,11Z,14Z)/16:0) + Cytidine monophosphate; catalysed by CDP-diacylglycerol--glycerol-3-phosphate 3-phosphatidyltransferase, mitochondrial (PGS1)
4. Arachidonyl-CoA + Glycerol 3-phosphate => Coenzyme A + LysoPA(20:4(5Z,8Z,11Z,14Z)/0:0); catalysed by Glycerol-3-phosphate acyltransferase (GPAM)

Proteins:
Glycerol-3-phosphate dehydrogenase [NAD(+)], cytoplasmic (GPD1, P21695); 1-Acyl-sn-glycerol-3-phosphate acyltransferase epsilon (AGPAT5, Q9NUQ2); Phosphatidate cytidylyltransferase 2 (CDS2, O95674); CDP-diacylglycerol--glycerol-3-phosphate 3-phosphatidyltransferase, mitochondrial (PGS1, Q32NB8); Phosphatidylglycerophosphatase and protein-tyrosine phosphatase 1 (PTPMT1, Q8WUK0); Cardiolipin synthase (CRLS1, Q9UJA2); Glycerol-3-phosphate acyltransferase

Genes in the diagram:
GPAM

Metabolites:
Arachidonyl-CoA; CDP-DG(20:4(5Z,8Z,11Z,14Z)/16:0); Coenzyme A; Cytidine monophosphate; Cytidine triphosphate; Dihydroxyacetone phosphate; Glycerol 3-phosphate; Hydrogen Ion; LysoPA(20:4(5Z,8Z,11Z,14Z)/0:0); NAD; NADH; PA(20:4(5Z,8Z,11Z,14Z)/16:0); PG(16:0/16:0); PGP(20:4(5Z,8Z,11Z,14Z)/16:0); Phosphate; Pyrophosphate; Water

Description:
Cardiolipin (CL) is an important component of the inner mitochondrial membrane where it constitutes about 20% of the total lipid composition. It is essential for the optimal function of numerous enzymes that are involved in mitochondrial energy metabolism (Wikipedia). Cardiolipin biosynthesis occurs mainly in the mitochondria, but there also exists an alternative synthesis route for CDP-diacylglycerol that takes place in the endoplasmic reticulum. This second route may supplement this pathway. All membrane-localized enzymes are coloured dark green in the image. First, dihydroxyacetone phosphate (or glycerone phosphate) from glycolysis is used by the cytosolic enzyme glycerol-3-phosphate dehydrogenase [NAD(+)] to synthesize sn-glycerol 3-phosphate. Second, the mitochondrial outer membrane enzyme glycerol-3-phosphate acyltransferase esterifies an acyl-group to the sn-1 position of sn-glycerol 3-phosphate to form 1-acyl-sn-glycerol 3-phosphate (lysophosphatidic acid or LPA). Third, the enzyme 1-acyl-sn-glycerol-3-phosphate acyltransferase converts LPA into phosphatidic acid (PA or 1,2-diacyl-sn-glycerol 3-phosphate) by esterifying an acyl-group to the sn-2 position of the glycerol backbone. PA is then transferred to the inner mitochondrial membrane to continue cardiolipin synthesis. Fourth, magnesium-dependent phosphatidate cytidylyltransferase catalyzes the conversion of PA into CDP-diacylglycerol. Fifth, CDP-diacylglycerol--glycerol-3-phosphate 3-phosphatidyltransferase synthesizes phosphatidylglycerophosphate (PGP). Sixth, phosphatidylglycerophosphatase and protein-tyrosine phosphatase dephosphorylates PGP to form phosphatidylglycerol (PG). Last, cardiolipin synthase catalyzes the synthesis of cardiolipin by transferring a phosphatidyl group from a second CDP-diacylglycerol to PG. It requires a divalent metal cation cofactor.

References:
PMID 16678169, PMID 21173190, PMID 22409430, PMID 16460752, PMID 24549054, PMID 7772607, PMID 14702039, PMID 17974005